iCTH669 (maranasgroup/iCTH669): Alanine and Aspartate Metabolism
Organism: an organism or community that the file does not name
5 reactions and 12 genes.
The model file names no subsystems; reactions are grouped by the subsystem or pathway that their identifiers have in BiGG, VMH, KEGG or MetaCyc, so a group may be only a fragment of its pathway.

reaction | equation | compartment | EC | gene rule | PMID
Alanine racemase | L Alanine c => D Alanine c | cytosol | 5.1.1.1 | GenBank_alanine_racemase_Clo1313_0288 or GenBank_alanine_racemase_domain_protein_Clo1313_1429 | -
Aspartyl-tRNA(Asn) amidotransferase | asptrnaasn_c + ATP_c + L Glutamine c + H2O_c => ADP_c + Asn tRNAAsn c + L Glutamate c + H plus c + Phosphate_c | cytosol | 6.3.5.6 | GenBank_glutamyl__tRNAGln_amidotransferase,_C_subunit_Clo1313_1181 or GenBank_glutamyl__tRNAGln_amidotransferase,_A_subunit_Clo1313_1182 or GenBank_glutamyl__tRNAGln_amidotransferase,_A_subunit_Clo1313_2305 or GenBank_glutamyl__tRNAGln_amidotransferase,_B_subunit_Clo1313_1183 or GenBank_glutamyl__tRNAGln_amidotransferase,_B_subunit_Clo1313_2304 or GenBank_glutamyl__tRNAGln_amidotransferase,_C_subunit_Clo1313_2306 | -
Aspartate transaminase | L Glutamate c + Oxaloacetate_c => 2 Oxoglutarate c + L Aspartate c | cytosol | 2.6.1.1 | GenBank_aminotransferase_class_I_and_II_Clo1313_1467 or GenBank_aminotransferase_class_I_and_II_Clo1313_1657 | -
Asparagine synthetase | L Aspartate c + ATP_c + NH3_c => AMP_c + L Asparagine c + H plus c + PPi_c | cytosol | 6.3.1.1, 6.3.5.4 | GenBank_aspartate/ammonia_ligase_Clo1313_2163 or GenBank_asparagine_synthase_glutamine__hydrolyzing_Clo1313_1681 | -
Asparagine synthase (glutamine-hydrolysing) | L Aspartate c + ATP_c + L Glutamine c + H2O_c => AMP_c + L Asparagine c + L Glutamate c + H plus c + PPi_c | cytosol | 6.3.5.4 | GenBank_asparagine_synthase_glutamine__hydrolyzing_Clo1313_1681 or GenBank_aspartate/ammonia_ligase_Clo1313_2163 | -